Path2Models BMID000000142179: Biosynthesis of siderophore group nonribosomal peptides
Organism: Propionibacterium acidipropionici (strain ATCC 4875 / DSM 20272 / JCM 6432 / NBRC 12425 / NCIMB 8070)
1 reaction and 2 genes.
The model assigns no subsystems; reactions are grouped by the KEGG pathway of their KEGG reaction, so a group may be only a fragment of its pathway. Arrows are two-way because the pipeline did not curate directions.

reaction | equation | compartment | EC | gene rule | PMID
chorismate hydroxymutase | chorismate(2-) <=> isochorismate(2-) | intracellular | 5.4.4.2, 5.4.99.6 | PACID_13900 or PACID_26430 | -

Genes: PACID_13900, PACID_26430